Pathway: Peroxisome - Pseudomonas aeruginosa PAO1-VE2
KEGG pathway paei04146
Organism: Pseudomonas aeruginosa PAO1-VE2 (Prokaryotes > Bacteria > other Gammaproteobacteria > Pseudomonas)
The steps and any description are KEGG's general ones. This genome's genes are matched to them by orthology.
Class: Cellular Processes > Transport and catabolism

## Genes
- N296_1226: coA-transferase III family protein [K01796; EC 5.1.99.4]
- N296_1662: AMP-binding enzyme family protein [K01897; EC 6.2.1.3]
- N296_3415: AMP-binding enzyme family protein [K01897; EC 6.2.1.3]
- N296_3416: AMP-binding enzyme family protein [K01897; EC 6.2.1.3]
- N296_1879: NADH pyrophosphatase zinc ribbon domain protein [K03426; EC 3.6.1.22]
- N296_3132: FAD binding domain protein [K00803; EC 2.5.1.26]
- icd (N296_2703): isocitrate dehydrogenase, NADP-dependent [K00031; EC 1.1.1.42]
- N296_2704: isocitrate dehydrogenase, NADP-dependent [K00031; EC 1.1.1.42]
- N296_2074: HMGL-like family protein [K01640; EC 4.1.3.4]
- catB (N296_2216): catalase B [K03781; EC 1.11.1.6]
- katA (N296_4368): catalase [K03781; EC 1.11.1.6]
- katB (N296_4765): catalase [K03781; EC 1.11.1.6]
- sodB (N296_4510): superoxide dismutase [K04564; EC 1.15.1.1]
- sodB (N296_4614): superoxide dismutase [K04564; EC 1.15.1.1]
